AGORA2 Escherichia coli 2853500: Tyrosine metabolism
Organism: Escherichia coli 2853500
19 reactions and 30 genes.

reaction | equation | compartment | EC | gene rule | PMID
34DHOXPEGOX: 3, 4-Dihydroxyphenylethyleneglycol:NAD+ Oxidoreductase | 3,4-Dihydroxymandelaldehyde + H+ + NADH <=> 3,4-Dihydroxyphenylethyleneglycol + NAD+ | cytosol | 1.1.1.1 | WP_000737340.1 or EC2853500_RS03975 or EC2853500_RS00675 or EC2853500_RS14955 or EC2853500_RS21020 or EC2853500_RS16310 | -
3HPHACOX: 3-Hydroxyphenylacetate,NADH:oxygen oxidoreductase (3-hydroxylating) | 3-Hydroxyphenylacetate + H+ + NADH + O2 => (3,4-dihydroxyphenyl)acetate + H2O + NAD+ | cytosol | 1.14.13.3 | EC2853500_RS00330 | -
DHPDO: 3,4-dihydroxyphenylacetate 2,3-dioxygenase | (3,4-dihydroxyphenyl)acetate + O2 => 5-Carboxymethyl-2-hydroxymuconate semialdehyde + H+ | cytosol | 1.13.11.15 | (WP_000516990.1 or EC2853500_RS00300) or (WP_000516990.1 or EC2853500_RS00300) | -
4C2HM6SADH: 4 carboxy 2 hydroxymuconate 6 semialdehyde dehydrogenase | 5-Carboxymethyl-2-hydroxymuconate semialdehyde + H2O + NAD+ => 5-Carboxymethyl-2-hydroxymuconate + 2 H+ + NADH | cytosol | 1.1.1.312 | EC2853500_RS00295 or WP_001712996.1 | -
5CM2HMUDI: 5 carboxymethyl 2 hydroxymuconate delta isomerase | 5-Carboxymethyl-2-hydroxymuconate <=> 5-Carboxy-2-oxohept-3-enedioate | cytosol | 5.3.3.10 | EC2853500_RS00305 or WP_001712995.1 | -
5C2O3EDDC: 5 carboxy 2 oxohept 3 enedioate decarboxylation | 5-Carboxy-2-oxohept-3-enedioate + H+ => 2-Hydroxyhepta-2-4-dienedioate + CO2 | cytosol | 4.1.1.68 | EC2853500_RS00290 | -
HHDDI: 2-hydroxyhepta-2,4-diene-1,7-dioate isomerase | 2-Hydroxyhepta-2-4-dienedioate <=> 2-Oxohept-3-ene-1,7-dioate | cytosol | 4.1.1.68 | WP_000679092.1 or EC2853500_RS00290 | -
OHEDH: 2-oxo-hept-3-ene-1,7-dioate hydratase | 2-Oxohept-3-ene-1,7-dioate + H2O => 2,4-Dihydroxyhept-2-enedioate | cytosol | 4.2.1.- | WP_000459750.1 or EC2853500_RS00310 | -
DHEDAA: 2,4-dihydroxyhept-2-ene-1,7-dioic acid aldolase | 2,4-Dihydroxyhept-2-enedioate => Pyruvate + Succinic semialdehyde | cytosol | 4.1.2.52 | EC2853500_RS00315 | -
L_AROND: Arogenate dehydrogenase (NAD+) | L-Arogenate + NAD+ <=> CO2 + NADH + L-tyrosine | cytosol | 1.3.1.43 | 1116020.3.3233_10_23.peg | -
2IMZS: 2-iminoacetate synthase | S-Adenosyl-L-methionine + NADPH + L-tyrosine <=> 5-Deoxyadenosine + H+ + Iminoglycine + L-methionine + NADP+ + p-Cresol | cytosol | - | 1116020.3.4626.peg | -
TYRTA: Tyrosine Transaminase | 2-Oxoglutarate + L-tyrosine <=> 3-(4-hydroxyphenyl)pyruvate + L-glutamate | cytosol | 2.6.1.1, 2.6.1.5, 2.6.1.57, 2.6.1.9 | 1116020.3.1294_21.peg or 1116020.3.2411_20.peg or 1116020.3.4698_16.peg or 1116020.3.5011_21.peg | -
34HPPOR: 4-Hydroxyphenylpyruvate:Oxygen Oxidoreductase | 3-(4-hydroxyphenyl)pyruvate + O2 => CO2 + homogentisate | cytosol | 1.13.11.27 | EC2853500_RS00950 or EC2853500_RS00950 | -
34HPPORdc: 4-Hydroxyphenylpyruvate:oxygen oxidoreductase (decarboxylating) | 2 3-(4-hydroxyphenyl)pyruvate + O2 => 2 4-hydroxyphenylacetate + 2 CO2 | cytosol | - | WP_001712675.1 | -
4HP34DHPD: 4-hydroxyphenylacetate,nadh[c]:oxygen oxidoreductase (3-hydroxylating) | 4-hydroxyphenylacetate + H+ + NADH + O2 => (3,4-dihydroxyphenyl)acetate + H2O + NAD+ | cytosol | 1.14.13.3 | EC2853500_RS00330 | -
MPTI: 3-Maleylpyruvate cis-trans-isomerase | Maleylpyruvate <=> 3-Fumarylpyruvate | cytosol | - | WP_000861334.1 or WP_001652823.1 | -
PPND: prephenate dehydrogenase | NAD+ + Prephenate => 3-(4-hydroxyphenyl)pyruvate + CO2 + NADH | cytosol | 1.3.1.12 | 1116020.3.3233_10_23.peg | -
PPND2: PrephenateNADP+ oxidoreductase(decarboxylating) | NADP+ + Prephenate => 3-(4-hydroxyphenyl)pyruvate + CO2 + NADPH | cytosol | 1.3.1.13 | EC2853500_RS08535 | -
TYROXDAc: Tyramine:Oxygen Oxidoreductase (Deaminating) (Flavin-Containing) (Cytosol) | H2O + O2 + Tyramine => (4-hydroxyphenyl)acetaldehyde + Hydrogen peroxide + Ammonium | cytosol | 1.4.3.21, 1.4.3.4, 1.4.9.2, 1.4.99.4 | EC2853500_RS14315 | -